1496.3066.PATRIC.KEGGprot.bhi (csbl/cdifficile_diet_interactions): Nicotinate and nicotinamide metabolism
Organism: an organism or community that the file does not name
16 reactions and 18 genes.
The model file names no subsystems; reactions are grouped by the subsystem or pathway that their identifiers have in BiGG, VMH, KEGG or MetaCyc, so a group may be only a fragment of its pathway.
Identifiers like cdf:CD630_23710 are KEGG genes, often of other species, which seem to stand in for this genome's matching genes.

1. L-Aspartate Oxidase, EC 1.4.3.16
   O2 + L-Aspartate -> Iminoaspartate + H2O2  (cytosol)
   Genes: cdf:CD630_23710

2. Quinolinate Synthase, EC 2.5.1.72
   Glycerone-phosphate + Iminoaspartate -> 2 H2O + Phosphate + H+ + Quinolinate  (cytosol)
   Genes: cdf:CD630_23720

3. Rxnbwi-19.X, EC 2.7.1.23
   ATP + NAD <-> NADP + ADP + H+  (cytosol)
   Genes: cdf:CD630_10490

4. Nad(+) Synthetase, EC 6.3.1.5, 6.3.5.1
   Deamido-NAD + ATP + NH3 -> NAD + PPi + AMP + 2 H+  (cytosol)
   Genes: cdf:CD630_07940

5. Deamino-NAD+ nucleotidohydrolase, EC 3.6.1.22, 3.6.1.9
   H2O + Deamido-NAD <-> AMP + 2 H+ + Nicotinate ribonucleotide  (cytosol)
   Genes: bhu:bhn_I2652

6. Nicotinate D-ribonucleotide phosphohydrolase, EC 3.1.3.5
   Nicotinate ribonucleotide + H2O -> Nicotinate D-ribonucleoside + Phosphate  (cytosol)
   Genes: tco:Theco_1499 or cdf:CD630_25370 or csh:Closa_3590 or caqu:CAQU_08040

7. Nicotinate D-ribonucleoside:orthophosphate ribosyltransferase, EC 2.4.2.1
   Nicotinate D-ribonucleoside + Phosphate <-> H+ + Niacin + Ribose 1-phosphate  (cytosol)
   Genes: cdc:CD196_1084 or ols:Olsu_1422

8. Nicotinate Phosphoribosyltransferase, EC 2.4.2.11
   PPi + Nicotinate ribonucleotide <-> PRPP + Niacin  (cytosol)
   Genes: cdf:CD630_35430 or aaxa:NCTC10138_01451

9. Nicotinamidase, EC 3.5.1.19, 3.5.1.4
   H2O + Nicotinamide <-> NH3 + Niacin  (cytosol)
   Genes: fia:NA23_04480

10. nicotinate:NADP+ 6-oxidoreductase (hydroxylating), EC 1.17.1.5
   H2O + NADP + Niacin <-> 6-Hydroxynicotinate + NADPH + H+  (cytosol)
   Genes: dor:Desor_1381

11. N-Ribosylnicotinamide:orthophosphate ribosyltransferase, EC 2.4.2.1
   Phosphate + N-Ribosylnicotinamide <-> Nicotinamide + H+ + Ribose 1-phosphate  (cytosol)
   Genes: cdc:CD196_1084 or ols:Olsu_1422

12. Nicotinamide-D-ribonucleotide amidohydrolase, EC 3.5.1.42
   H2O + Nicotinamide ribonucleotide <-> NH3 + Nicotinate ribonucleotide  (cytosol)
   Genes: cdf:CD630_14090

13. NAD diphosphatase, EC 3.6.1.22, 3.6.1.9
   H2O + NAD -> AMP + 2 H+ + Nicotinamide ribonucleotide  (cytosol)
   Genes: bhu:bhn_I2652

14. Nicotinamide ribonucleotide phosphohydrolase, EC 3.1.3.5
   Nicotinamide ribonucleotide + H2O <-> N-Ribosylnicotinamide + Phosphate  (cytosol)
   Genes: tco:Theco_1499 or cdf:CD630_25370 or csh:Closa_3590 or caqu:CAQU_08040

15. N-ribosylnicotinamide ribohydrolase, EC 3.2.2.-, 3.2.2.1
   H2O + N-Ribosylnicotinamide -> beta-D-Ribofuranose + H+ + Nicotinamide  (cytosol)
   Genes: cdc:CD196_1605

16. ATP:N-ribosylnicotinamide 5'-phosphotransferase, EC 2.7.1.22
   ATP + N-Ribosylnicotinamide <-> ADP + H+ + Nicotinamide ribonucleotide  (cytosol)
   Genes: smf:Smon_0517

Genes: tco:Theco_1499, cdf:CD630_25370, csh:Closa_3590, caqu:CAQU_08040, cdf:CD630_23710, cdf:CD630_14090, cdc:CD196_1084, ols:Olsu_1422, cdc:CD196_1605, smf:Smon_0517, cdf:CD630_10490, cdf:CD630_07940, cdf:CD630_35430, aaxa:NCTC10138_01451, cdf:CD630_23720, fia:NA23_04480, dor:Desor_1381, bhu:bhn_I2652